One subsystem of bin_006 (David-Lee86/min-com-choc), a genome-scale metabolic model of an organism or community that the file does not name: 5 reactions and 9 genes.

- a 3-oxoacyl-[acp] + NADPH + H+ => a (3R)-3-hydroxyacyl-[acyl-carrier protein] + NADP+ in the cytosol. (3R)-3-Hydroxyacyl-[acyl-carrier-protein]:NADP+ oxidoreductase, encoded by bin_006_contig33_459846_460571_+.
- a (3R)-3-hydroxyacyl-[acyl-carrier protein] => a trans-2-enoyl-[acyl-carrier protein] + H2O in the cytosol. (3R)-3-hydroxyacyl-[acyl-carrier protein] hydro-lyase (trans-2-enoyl-[acyl-carrier protein]-forming), encoded by (bin_006_contig64_402776_403231_+) or (bin_006_contig33_364781_365299_-).
- a trans-2-enoyl-[acyl-carrier protein] + NADH + H+ => a 2,3,4-saturated fatty acyl-[acp] + NAD+ in the cytosol. 2,3,4-saturated-fatty-acid-[acp] reductase, encoded by bin_006_contig54_104830_105618_-.
- a 2,3,4-saturated fatty acyl-[acp] + a malonyl-[acp] + H+ => a 3-oxoacyl-[acp] + CO2 + a soluble [acyl-carrier protein] in the cytosol. 3-oxoacyl-[acyl-carrier protein] synthase, encoded by (bin_006_contig33_461043_462284_+) or (bin_006_contig43_77740_78564_-) or (bin_006_contig43_78582_78959_-) or (bin_006_contig33_457920_458225_+) or (bin_006_contig33_458400_458876_+).
- NADPH + a trans-2-enoyl-[acyl-carrier protein] + H+ => a 2,3,4-saturated fatty acyl-[acp] + NADP+ in the cytosol. 2,3,4-saturated fatty acyl-[acp] dehydrogenase, encoded by bin_006_contig54_104830_105618_-.

Subsystem: fatty acid elongation -- saturated